Path2Models BMID000000140885: Peptidoglycan biosynthesis
Organism: Vibrio cholerae serotype O1 (strain ATCC 39315 / El Tor Inaba N16961)
14 reactions and 10 genes.
The model assigns no subsystems; reactions are grouped by the KEGG pathway of their KEGG reaction, so a group may be only a fragment of its pathway. Arrows are two-way because the pipeline did not curate directions.

1. UDP-N-acetylmuramoyl-L-alanyl-D-glutamyl-meso-2,6-diaminoheptanedioate:D-alanyl-D-alanine ligase(ADP-forming), EC 6.3.2.10, 6.3.2.15
   H(+) + UDP-N-acetylmuramoyl-L-alanyl-D-glutamyl-6-carboxy-L-lysyl-D-alanyl-D-alanine + ADP + phosphate ⇌ UDP-N-acetylmuramoyl-L-alanyl-D-gamma-glutamyl-meso-2,6-diaminoheptanedioate(4-) + ATP + D-alanyl-D-alanine  (intracellular)
   Genes: VC2405

2. D-alanine:D-alanine ligase (ADP-forming), EC 6.3.2.4
   H(+) + D-alanyl-D-alanine + ADP + phosphate ⇌ 2 D-alanine zwitterion + ATP  (intracellular)
   Genes: VCA0572

3. UDP-N-acetylmuramoyl-L-alanyl-D-glutamyl-L-lysine:alanyl-D-alanine ligase (ADP-forming), EC 6.3.2.10
   H(+) + ADP + UDP-N-acetyl-alpha-D-muramoyl-L-alanyl-gamma-D-glutamyl-L-lysyl-D-alanyl-D-alanine + phosphate ⇌ ATP + D-alanyl-D-alanine + UDP-N-acetylmuramoyl-L-alanyl-D-gamma-glutamyl-L-lysine(3-)  (intracellular)
   Genes: VC2405

4. UDP-N-acetylmuramoyl-L-alanyl-D-glutamate:(L)-meso-2,6-diaminoheptanedioate gamma-ligase (ADP-forming), EC 6.3.2.13
   H(+) + UDP-N-acetylmuramoyl-L-alanyl-D-gamma-glutamyl-meso-2,6-diaminoheptanedioate(4-) + ADP + phosphate ⇌ ATP + meso-2,6-diaminopimelic acid dizwitterion + UDP-N-acetylmuramoyl-L-alanyl-D-glutamate(4-)  (intracellular)
   Genes: VC2406

5. UDP-N-acetylmuramoyl-L-alanine:D-glutamate ligase(ADP-forming), EC 6.3.2.9
   H(+) + ADP + phosphate + UDP-N-acetylmuramoyl-L-alanyl-D-glutamate(4-) ⇌ UDP-N-acetylmuramoyl-L-alaninate(3-) + ATP + D-glutamate  (intracellular)
   Genes: VC2403

6. UDP-N-acetylmuramate:L-alanine ligase (ADP-forming), EC 6.3.2.8
   H(+) + UDP-N-acetylmuramoyl-L-alaninate(3-) + ADP + phosphate ⇌ ATP + L-alanine zwitterion + UDP-N-acetyl-alpha-D-muramate  (intracellular)
   Genes: VC2400

7. UDP-N-acetylmuramate:NADP+ oxidoreductase, EC 1.1.1.158
   H(+) + NADH(2-) + UDP-N-acetyl-3-O-(1-carboxylatovinyl)-alpha-D-glucosamine ⇌ UDP-N-acetyl-alpha-D-muramate + NAD(+)  (intracellular)
   Genes: VC0318

8. UDP-N-acetylmuramate:NADP+ oxidoreductase, EC 1.1.1.158
   H(+) + UDP-N-acetyl-3-O-(1-carboxylatovinyl)-alpha-D-glucosamine + NADPH ⇌ NADP(+) + UDP-N-acetyl-alpha-D-muramate  (intracellular)
   Genes: VC0318

9. undecaprenyl-diphosphate phosphohydrolase, EC 3.6.1.27
   H2O + Undecaprenyl diphosphate ⇌ H(+) + ditrans,octacis-undecaprenyl phosphate + phosphate  (intracellular)
   Genes: VC0526

10. UDPMurAc(oyl-L-Ala-D-gamma-Glu-L-Lys-D-Ala-D-Ala):undecaprenyl-phosphate phospho-N-acetylmuramoyl-pentapeptide-transferase, EC 2.7.8.13
   undecaprenyldiphosphonato-N-acetylmuramoyl-L-alanyl-D-gamma-glutamyl-L-lysyl-D-alanyl-D-alanine + UMP(2-) ⇌ UDP-N-acetyl-alpha-D-muramoyl-L-alanyl-gamma-D-glutamyl-L-lysyl-D-alanyl-D-alanine + ditrans,octacis-undecaprenyl phosphate  (intracellular)
   Genes: VC2404

11. UDP-N-acetylmuramoyl-L-alanyl-gamma-D-glutamyl-meso-2,6-diaminopimeloyl-D-alanyl-D-alanine:undecaprenyl-phosphate phospho-N-acetylmuramoyl-pentapeptide-transferase, EC 2.7.8.13
   UDP-N-acetylmuramoyl-L-alanyl-D-glutamyl-6-carboxy-L-lysyl-D-alanyl-D-alanine + ditrans,octacis-undecaprenyl phosphate ⇌ N-acetylmuramoyl-L-alanyl-D-glutamyl-meso-2,6-diaminopimelyl-D-alanyl-D-alanine-diphosphoundecaprenol + UMP(2-)  (intracellular)
   Genes: VC2404

12. UDP-N-acetyl-D-glucosamine:undecaprenyl-diphospho-N-acetylmuramoyl-L-alanyl-gamma-D-glutamyl-meso-2,6-diaminopimeloyl-D-alanyl-D-alanine 4-beta-N-acetylglucosaminlytransferase, EC 2.4.1.227
   H(+) + N-acetylmuramoyl-L-alanyl-D-glutamyl-meso-2,6-diaminopimelyl-D-alanyl-D-alanine-diphosphoundecaprenyl-N-acetylglucosamine + UDP ⇌ N-acetylmuramoyl-L-alanyl-D-glutamyl-meso-2,6-diaminopimelyl-D-alanyl-D-alanine-diphosphoundecaprenol + UDP-N-acetyl-alpha-D-glucosamine(2-)  (intracellular)
   Genes: VC2401

13. Phosphoenolpyruvate:UDP-N-acetyl-D-glucosamine 1-carboxyvinyl-transferase, EC 2.5.1.7
   UDP-N-acetyl-alpha-D-glucosamine(2-) + phosphoenolpyruvate ⇌ UDP-N-acetyl-3-O-(1-carboxylatovinyl)-alpha-D-glucosamine + phosphate  (intracellular)
   Genes: VC2514

14. UDP-N-acetyl-D-glucosamine:N-acetyl-alpha-D-muramyl(oyl-L-Ala-gamma-D-Glu-L-Lys-D-Ala-D-Ala)-diphosphoundecaprenol 4-beta-N-acetylglucosaminlytransferase, EC 2.4.1.227
   H(+) + undecaprenyldiphosphonato-N-acetyl-(N-acetylglucosaminyl)muramoyl-L-alanyl-gamma-D-glutamyl-L-lysyl-D-alanyl-D-alanine + UDP ⇌ undecaprenyldiphosphonato-N-acetylmuramoyl-L-alanyl-D-gamma-glutamyl-L-lysyl-D-alanyl-D-alanine + UDP-N-acetyl-alpha-D-glucosamine(2-)  (intracellular)
   Genes: VC2401